De Novo Triacylglycerol Biosynthesis TG(i-24:0/i-20:0/i-17:0) (SMP0043228, PW044132)

Organism: Homo sapiens
Category: Metabolic

Description:
A triglyceride (TG, triacylglycerol, TAG, or triacylglyceride) is an ester derived from glycerol and three fatty acids. Triglycerides are the main constituents of body fat in humans and other animals, as well as vegetable fat. They are also present in the blood to enable the bidirectional transference of adipose fat and blood glucose from the liver, and are a major component of human skin oils. (Wikipedia) De novo biosynthesis of triglycerides is also known as the phosphatidic acid pathway, and it is mainly associated with the liver and adipose tissue. All membrane-localized enzymes are coloured dark green in the image. First, dihydroxyacetone phosphate (or glycerone phosphate) from glycolysis is used by the cytosolic enzyme glycerol-3-phosphate dehydrogenase [NAD(+)] to synthesize sn-glycerol 3-phosphate. Second, the mitochondrial outer membrane enzyme glycerol-3-phosphate acyltransferase esterifies an acyl-group to the sn-1 position of sn-glycerol 3-phosphate to form 1-acyl-sn-glycerol 3-phosphate (lysophosphatidic acid or LPA). The next three steps are localized to the endoplasmic reticulum membrane. The enzyme 1-acyl-sn-glycerol-3-phosphate acyltransferase converts LPA into phosphatidic acid (1,2-diacyl-sn-glycerol 3-phosphate) by esterifying an acyl-group to the sn-2 position of the glycerol backbone. Next, magnesium-dependent phosphatidate phosphatase catalyzes the conversion of phosphatidic acid into diacylglycerol. Last, the enzyme diacylglycerol O-acyltransferase synthesizes triacylglycerol from diacylglycerol and a fatty acyl-CoA.

Proteins:
Glycerol-3-phosphate acyltransferase 1, mitochondrial (GPAM, Q9HCL2); Glycerol-3-phosphate dehydrogenase [NAD(+)], cytoplasmic (GPD1, P21695); 1-acyl-sn-glycerol-3-phosphate acyltransferase alpha (AGPAT1, Q99943); Diacylglycerol O-acyltransferase 1 (DGAT1, O75907); Phosphatidate phosphatase LPIN1 (LPIN1, Q14693)

Metabolites:
Coenzyme A; DG(i-24:0/i-20:0/0:0); Dihydroxyacetone phosphate; Glycerol 3-phosphate; Hydrogen Ion; Isoeicosanoyl-CoA; Isoheptadecanoyl-CoA; Isotetracosanoyl-CoA; LPA(i-24:0/0:0); NAD; NADH; PA(i-24:0/i-20:0); Phosphate; TG(i-24:0/i-20:0/i-17:0); Water

Reactions and transport:
1. NADH + Dihydroxyacetone phosphate + Hydrogen Ion => NAD + Glycerol 3-phosphate; catalyst: Glycerol-3-phosphate dehydrogenase [NAD(+)], cytoplasmic (GPD1)
2. Isotetracosanoyl-CoA + Glycerol 3-phosphate => Coenzyme A + LPA(i-24:0/0:0); catalyst: Glycerol-3-phosphate acyltransferase 1, mitochondrial (GPAM)
3. LPA(i-24:0/0:0) + Isoeicosanoyl-CoA => Coenzyme A + PA(i-24:0/i-20:0); catalyst: 1-acyl-sn-glycerol-3-phosphate acyltransferase alpha (AGPAT1)
4. Water + PA(i-24:0/i-20:0) => DG(i-24:0/i-20:0/0:0) + Phosphate; catalyst: Phosphatidate phosphatase LPIN1 (LPIN1)
5. Isoheptadecanoyl-CoA + DG(i-24:0/i-20:0/0:0) => Coenzyme A + TG(i-24:0/i-20:0/i-17:0); catalyst: Diacylglycerol O-acyltransferase 1 (DGAT1)

Linked pathways:
Glycolysis via Dihydroxyacetone phosphate

References:
PMID 18238778, PMID 21873652, PMID 16214399, PMID 8944226, PMID 24549054, PMID 7772607, PMID 14702039, PMID 17974005